Cardiolipin Biosynthesis CL(i-16:0/a-17:0/19:0/19:0) (PW578667)

Organism: Bos taurus
Category: Metabolic
Propagated by homology from PW374996

Summary
Cardiolipin (CL) is an important component of the inner mitochondrial membrane where it constitutes about 20% of the total lipid composition. It is essential for the optimal function of numerous enzymes that are involved in mitochondrial energy metabolism (Wikipedia). Cardiolipin biosynthesis occurs mainly in the mitochondria, but there also exists an alternative synthesis route for CDP-diacylglycerol that takes place in the endoplasmic reticulum. This second route may supplement this pathway. All membrane-localized enzymes are coloured dark green in the image. First, dihydroxyacetone phosphate (or glycerone phosphate) from glycolysis is used by the cytosolic enzyme glycerol-3-phosphate dehydrogenase [NAD(+)] to synthesize sn-glycerol 3-phosphate. Second, the mitochondrial outer membrane enzyme glycerol-3-phosphate acyltransferase esterifies an acyl-group to the sn-1 position of sn-glycerol 3-phosphate to form 1-acyl-sn-glycerol 3-phosphate (lysophosphatidic acid or LPA). Third, the enzyme 1-acyl-sn-glycerol-3-phosphate acyltransferase converts LPA into phosphatidic acid (PA or 1,2-diacyl-sn-glycerol 3-phosphate) by esterifying an acyl-group to the sn-2 position of the glycerol backbone. PA is then transferred to the inner mitochondrial membrane to continue cardiolipin synthesis. Fourth, magnesium-dependent phosphatidate cytidylyltransferase catalyzes the conversion of PA into CDP-diacylglycerol. Fifth, CDP-diacylglycerol--glycerol-3-phosphate 3-phosphatidyltransferase synthesizes phosphatidylglycerophosphate (PGP). Sixth, phosphatidylglycerophosphatase and protein-tyrosine phosphatase dephosphorylates PGP to form phosphatidylglycerol (PG). Last, cardiolipin synthase catalyzes the synthesis of cardiolipin by transferring a phosphatidyl group from a second CDP-diacylglycerol to PG. It requires a divalent metal cation cofactor.

Proteins
Glycerol-3-phosphate dehydrogenase [NAD(+)], cytoplasmic (GPD1, Q5EA88); Glycerol-3-phosphate dehydrogenase [NAD(+)], cytoplasmic (GPD1, Q2HJE6); Phosphatidate cytidylyltransferase 2 (CDS2, A0JNC1); CDP-diacylglycerol--glycerol-3-phosphate 3-phosphatidyltransferase, mitochondrial (PGS1, Q2KJ28); Glycerol-3-phosphate acyltransferase; 1-Acyl-sn-glycerol-3-phosphate acyltransferase epsilon; Phosphatidylglycerophosphatase and protein-tyrosine phosphatase 1; Cardiolipin synthase

Genes in the diagram
GPAM, AGPAT4, PTPMT1, CRLS1

Metabolites
Anteisoheptadecanoyl-CoA; CDP-DG(19:0/19:0); CDP-DG(i-16:0/a-17:0); Coenzyme A; Cytidine monophosphate; Cytidine triphosphate; Dihydroxyacetone phosphate; Glycerol 3-phosphate; Hydrogen Ion; Isohexadecanoyl-CoA; NAD; NADH; PG(16:0/16:0); Phosphate; Pyrophosphate; Water

Reactions among these elements
1. Dihydroxyacetone phosphate + NADH => Glycerol 3-phosphate + NAD; catalyst: Glycerol-3-phosphate dehydrogenase [NAD(+)], cytoplasmic (GPD1)